GCA_000024265.1 (dienerlab/2026_strain_course): di-trans,poly-cis-undecaprenyl phosphate biosynthesis
Organism: an organism or community that the file does not name
10 reactions and 2 genes.

1. (2E,6E)-farnesyl-diphosphate:isopentenyl-diphosphate cistransferase (adding 8 isopentenyl units), EC 2.5.1.31
   7 Isopentenyldiphosphate + trans,trans,cis-Geranylgeranyl diphosphate => 7 PPi + 7 H+ + Bactoprenyl diphosphate  (cytosol)
   Genes: CP001726_1_2465

2. Undecaprenyl-diphosphate phosphohydrolase, EC 3.6.1.27
   H2O + Bactoprenyl diphosphate => Phosphate + 2 H+ + Undecaprenylphosphate  (cytosol)
   Genes: CP001726_1_945

3. Undecaprenyl diphosphate synthase, EC 2.5.1.31
   8 Isopentenyldiphosphate + Farnesyldiphosphate => 8 PPi + 8 H+ + Bactoprenyl diphosphate  (cytosol)
   Genes: CP001726_1_2465

4. trans,trans,cis-geranylgeranyl-diphosphate:isopentenyl-diphosphate, EC 2.5.1.31
   H+ + Isopentenyldiphosphate + trans,trans,cis-Geranylgeranyl diphosphate => PPi + ditrans,dicis-Pentaprenyl diphosphate  (cytosol)
   Genes: CP001726_1_2465

5. ditrans,dicis-pentaprenyl-diphosphate:isopentenyl-diphosphate, EC 2.5.1.31
   Isopentenyldiphosphate + ditrans,dicis-Pentaprenyl diphosphate => PPi + H+ + ditrans,tricis-Hexaprenyl diphosphate  (cytosol)
   Genes: CP001726_1_2465

6. ditrans,tricis-hexaprenyl-diphosphate:isopentenyl-diphosphate, EC 2.5.1.31
   Isopentenyldiphosphate + ditrans,tricis-Hexaprenyl diphosphate => PPi + H+ + ditrans,tetracis-Heptaprenyl diphosphate  (cytosol)
   Genes: CP001726_1_2465

7. ditrans,tetracis-heptaprenyl-diphosphate:isopentenyl-diphosphate, EC 2.5.1.31
   Isopentenyldiphosphate + ditrans,tetracis-Heptaprenyl diphosphate => PPi + H+ + ditrans,pentacis-Octaprenyl diphosphate  (cytosol)
   Genes: CP001726_1_2465

8. ditrans,pentacis-octaprenyl-diphosphate:isopentenyl-diphosphate, EC 2.5.1.31
   Isopentenyldiphosphate + ditrans,pentacis-Octaprenyl diphosphate => PPi + H+ + ditrans,hexacis-Nonaprenyl diphosphate  (cytosol)
   Genes: CP001726_1_2465

9. ditrans,hexacis-nonaprenyl-diphosphate:isopentenyl-diphosphate, EC 2.5.1.31
   Isopentenyldiphosphate + ditrans,hexacis-Nonaprenyl diphosphate => PPi + 3 H+ + all trans Decaprenyl diphosphate  (cytosol)
   Genes: CP001726_1_2465

10. Di-trans-poly-cis-decaprenylcistransferase, EC 2.5.1.31
   Isopentenyldiphosphate + all trans Decaprenyl diphosphate => PPi + H+ + Bactoprenyl diphosphate  (cytosol)
   Genes: CP001726_1_2465

Genes: CP001726_1_945, CP001726_1_2465